A KEGG organism pathway
Organism: Vibrio cholerae O1 LMA3984-4 (Prokaryotes > Bacteria > other Gammaproteobacteria > Vibrio)
Projected from a reference pathway through KEGG orthologs, so not all of it need apply to this organism.
Only part of this genome's gene assignments is listed here.

[Genes]
- VCLMA_A0534: Beta-N-acetylhexosaminidase, (GlcNAc)2 catabolism [K12373; EC 3.2.1.52]
- VCLMA_A1942: Beta-hexosaminidase [K12373; EC 3.2.1.52]

Name of this pathway: Lysosome - Vibrio cholerae O1 LMA3984-4
KEGG pathway vcl04142
Class: Cellular Processes > Transport and catabolism
